One subsystem of TBE6-bin-05 (celawson87/reverseEcology), a genome-scale metabolic model of an organism or community that the file does not name: 3 reactions and 3 genes.
The model file names no subsystems; reactions are grouped by the subsystem or pathway that their identifiers have in BiGG, VMH, KEGG or MetaCyc, so a group may be only a fragment of its pathway.

- H2O + Inositol 1-phosphate → Phosphate + L-Inositol in the cytosol. 1D myo Inositol 1 phosphate phosphohydrolase (EC 3.1.3.25), encoded by TBE6-bin-05_CDS_2224.
- H2O + Phytate ⇌ Phosphate + H+ + Inositol 1,2,3,5,6-pentakisphosphate in the cytosol. myo inositol hexakisphosphate 4 phosphohydrolase (EC 3.1.3.26, 3.1.3.62), encoded by TBE6-bin-05_CDS_2802 or TBE6-bin-05_CDS_2365.
- H2O + Inositol 4-phosphate → Phosphate + L-Inositol in the cytosol. 1D myo Inositol 4 phosphate phosphohydrolase (EC 3.1.3.25), encoded by TBE6-bin-05_CDS_2224.

Genes: TBE6-bin-05_CDS_2224, TBE6-bin-05_CDS_2802, TBE6-bin-05_CDS_2365

Subsystem: Inositol phosphate metabolism